A KEGG organism pathway
Organism: Komagataeibacter nataicola (Prokaryotes > Bacteria > Alphaproteobacteria > Komagataeibacter)
Derived from the reference map by orthology, which does not show that the pathway is active here.

## Reaction sequence 1
Step 1: Acetyl-[acyl-carrier protein] + Malonyl-[acyl-carrier protein] => Acetoacetyl-[acp]. Acetyl-[acyl-carrier protein] + Malonyl-[acyl-carrier protein] <=> Acetoacetyl-[acp] + CO2 + Acyl-carrier protein (R04355, EC 2.3.1.179, 2.3.1.41). Catalysed by 3-oxoacyl-[acyl-carrier-protein] synthase I: B0W47_10645; 3-oxoacyl-[acyl-carrier-protein] synthase II: B0W47_14860.
Step 2: Acetoacetyl-[acp] => (3R)-3-Hydroxybutanoyl-[acyl-carrier protein]. (3R)-3-Hydroxybutanoyl-[acyl-carrier protein] + NADP+ <=> Acetoacetyl-[acp] + NADPH + H+ (R04533, EC 1.1.1.100). Catalysed by 3-oxoacyl-[acyl-carrier protein] reductase: B0W47_02825, B0W47_10630, B0W47_14850.
Step 3: (3R)-3-Hydroxybutanoyl-[acyl-carrier protein] => But-2-enoyl-[acyl-carrier protein]. (3R)-3-Hydroxybutanoyl-[acyl-carrier protein] <=> But-2-enoyl-[acyl-carrier protein] + H2O (R04428, EC 4.2.1.59). Catalysed by 3-hydroxyacyl-[acyl-carrier-protein] dehydratase: B0W47_13035.
Step 4: But-2-enoyl-[acyl-carrier protein] => Butyryl-[acp]. Butyryl-[acp] + NAD+ <=> But-2-enoyl-[acyl-carrier protein] + NADH + H+ (R04429, EC 1.3.1.9). Catalysed by enoyl-[acyl-carrier protein] reductase I: B0W47_02415; enoyl-[acyl-carrier protein] reductase II: B0W47_02630. Alternatively: Butyryl-[acp] + NADP+ <=> But-2-enoyl-[acyl-carrier protein] + NADPH + H+ (R04430, EC 1.3.1.10). Catalysed by enoyl-[acyl-carrier protein] reductase I: B0W47_02415.
Step 5: Butyryl-[acp] + Malonyl-[acyl-carrier protein] => 3-Oxohexanoyl-[acp]. Butyryl-[acp] + Malonyl-[acyl-carrier protein] <=> 3-Oxohexanoyl-[acp] + CO2 + Acyl-carrier protein (R04952, EC 2.3.1.179, 2.3.1.41). Catalysed by 3-oxoacyl-[acyl-carrier-protein] synthase I: B0W47_10645; 3-oxoacyl-[acyl-carrier-protein] synthase II: B0W47_14860.
Step 6: 3-Oxohexanoyl-[acp] => (3R)-3-Hydroxyhexanoyl-[acyl-carrier protein]. (3R)-3-Hydroxyhexanoyl-[acyl-carrier protein] + NADP+ <=> 3-Oxohexanoyl-[acp] + NADPH + H+ (R04953, EC 1.1.1.100). Catalysed by 3-oxoacyl-[acyl-carrier protein] reductase: B0W47_02825, B0W47_10630, B0W47_14850.
Step 7: (3R)-3-Hydroxyhexanoyl-[acyl-carrier protein] => trans-Hex-2-enoyl-[acp]. (3R)-3-Hydroxyhexanoyl-[acyl-carrier protein] <=> trans-Hex-2-enoyl-[acp] + H2O (R04954, EC 4.2.1.59). Catalysed by 3-hydroxyacyl-[acyl-carrier-protein] dehydratase: B0W47_13035.
Step 8: trans-Hex-2-enoyl-[acp] => Hexanoyl-[acp]. Hexanoyl-[acp] + NAD+ <=> trans-Hex-2-enoyl-[acp] + NADH + H+ (R04955, EC 1.3.1.9). Catalysed by enoyl-[acyl-carrier protein] reductase I: B0W47_02415; enoyl-[acyl-carrier protein] reductase II: B0W47_02630. Alternatively: Hexanoyl-[acp] + NADP+ <=> trans-Hex-2-enoyl-[acp] + NADPH + H+ (R04956, EC 1.3.1.10). Catalysed by enoyl-[acyl-carrier protein] reductase I: B0W47_02415.
Step 9: Hexanoyl-[acp] + Malonyl-[acyl-carrier protein] => 3-Oxooctanoyl-[acp]. Hexanoyl-[acp] + Malonyl-[acyl-carrier protein] <=> 3-Oxooctanoyl-[acp] + CO2 + Acyl-carrier protein (R04957, EC 2.3.1.179, 2.3.1.41). Catalysed by 3-oxoacyl-[acyl-carrier-protein] synthase I: B0W47_10645; 3-oxoacyl-[acyl-carrier-protein] synthase II: B0W47_14860.
Step 10: 3-Oxooctanoyl-[acp] => (3R)-3-Hydroxyoctanoyl-[acyl-carrier protein]. (3R)-3-Hydroxyoctanoyl-[acyl-carrier protein] + NADP+ <=> 3-Oxooctanoyl-[acp] + NADPH + H+ (R04536, EC 1.1.1.100). Catalysed by 3-oxoacyl-[acyl-carrier protein] reductase: B0W47_02825, B0W47_10630, B0W47_14850.
Step 11: (3R)-3-Hydroxyoctanoyl-[acyl-carrier protein] => trans-Oct-2-enoyl-[acp]. (3R)-3-Hydroxyoctanoyl-[acyl-carrier protein] <=> trans-Oct-2-enoyl-[acp] + H2O (R04537, EC 4.2.1.59). Catalysed by 3-hydroxyacyl-[acyl-carrier-protein] dehydratase: B0W47_13035.
Step 12: trans-Oct-2-enoyl-[acp] => Octanoyl-[acp]. Octanoyl-[acp] + NAD+ <=> trans-Oct-2-enoyl-[acp] + NADH + H+ (R04958, EC 1.3.1.9). Catalysed by enoyl-[acyl-carrier protein] reductase I: B0W47_02415; enoyl-[acyl-carrier protein] reductase II: B0W47_02630. Alternatively: Octanoyl-[acp] + NADP+ <=> trans-Oct-2-enoyl-[acp] + NADPH + H+ (R04959, EC 1.3.1.10). Catalysed by enoyl-[acyl-carrier protein] reductase I: B0W47_02415.
Step 13: Octanoyl-[acp] + Malonyl-[acyl-carrier protein] => 3-Oxodecanoyl-[acp]. Octanoyl-[acp] + Malonyl-[acyl-carrier protein] <=> 3-Oxodecanoyl-[acp] + CO2 + Acyl-carrier protein (R04960, EC 2.3.1.179, 2.3.1.41). Catalysed by 3-oxoacyl-[acyl-carrier-protein] synthase I: B0W47_10645; 3-oxoacyl-[acyl-carrier-protein] synthase II: B0W47_14860.
Step 14: 3-Oxodecanoyl-[acp] => (3R)-3-Hydroxydecanoyl-[acyl-carrier protein]. (3R)-3-Hydroxydecanoyl-[acyl-carrier protein] + NADP+ <=> 3-Oxodecanoyl-[acp] + NADPH (R04534, EC 1.1.1.100). Catalysed by 3-oxoacyl-[acyl-carrier protein] reductase: B0W47_02825, B0W47_10630, B0W47_14850.
Step 15: (3R)-3-Hydroxydecanoyl-[acyl-carrier protein] => trans-Dec-2-enoyl-[acp]. (3R)-3-Hydroxydecanoyl-[acyl-carrier protein] <=> trans-Dec-2-enoyl-[acp] + H2O (R04535, EC 4.2.1.59). Catalysed by 3-hydroxyacyl-[acyl-carrier-protein] dehydratase: B0W47_13035.
Step 16: trans-Dec-2-enoyl-[acp] => Decanoyl-[acp]. Decanoyl-[acp] + NAD+ <=> trans-Dec-2-enoyl-[acp] + NADH + H+ (R04961, EC 1.3.1.9). Catalysed by enoyl-[acyl-carrier protein] reductase I: B0W47_02415; enoyl-[acyl-carrier protein] reductase II: B0W47_02630. Alternatively: Decanoyl-[acp] + NADP+ <=> trans-Dec-2-enoyl-[acp] + NADPH + H+ (R04962, EC 1.3.1.10). Catalysed by enoyl-[acyl-carrier protein] reductase I: B0W47_02415.
Step 17: Decanoyl-[acp] + Malonyl-[acyl-carrier protein] => 3-Oxododecanoyl-[acp]. Decanoyl-[acp] + Malonyl-[acyl-carrier protein] <=> 3-Oxododecanoyl-[acp] + CO2 + Acyl-carrier protein (R04963, EC 2.3.1.179, 2.3.1.41). Catalysed by 3-oxoacyl-[acyl-carrier-protein] synthase I: B0W47_10645; 3-oxoacyl-[acyl-carrier-protein] synthase II: B0W47_14860.
Step 18: 3-Oxododecanoyl-[acp] => (3R)-3-Hydroxydodecanoyl-[acyl-carrier protein]. (3R)-3-Hydroxydodecanoyl-[acyl-carrier protein] + NADP+ <=> 3-Oxododecanoyl-[acp] + NADPH + H+ (R04964, EC 1.1.1.100). Catalysed by 3-oxoacyl-[acyl-carrier protein] reductase: B0W47_02825, B0W47_10630, B0W47_14850.
Step 19: (3R)-3-Hydroxydodecanoyl-[acyl-carrier protein] => trans-Dodec-2-enoyl-[acp]. (3R)-3-Hydroxydodecanoyl-[acyl-carrier protein] <=> trans-Dodec-2-enoyl-[acp] + H2O (R04965, EC 4.2.1.59). Catalysed by 3-hydroxyacyl-[acyl-carrier-protein] dehydratase: B0W47_13035.
Step 20: trans-Dodec-2-enoyl-[acp] => Dodecanoyl-[acyl-carrier protein]. Dodecanoyl-[acyl-carrier protein] + NAD+ <=> trans-Dodec-2-enoyl-[acp] + NADH + H+ (R04724, EC 1.3.1.9). Catalysed by enoyl-[acyl-carrier protein] reductase I: B0W47_02415; enoyl-[acyl-carrier protein] reductase II: B0W47_02630. Alternatively: Dodecanoyl-[acyl-carrier protein] + NADP+ <=> trans-Dodec-2-enoyl-[acp] + NADPH + H+ (R04725, EC 1.3.1.10). Catalysed by enoyl-[acyl-carrier protein] reductase I: B0W47_02415.
Step 21: Dodecanoyl-[acyl-carrier protein] + Malonyl-[acyl-carrier protein] => 3-Oxotetradecanoyl-[acp]. Dodecanoyl-[acyl-carrier protein] + Malonyl-[acyl-carrier protein] <=> 3-Oxotetradecanoyl-[acp] + CO2 + Acyl-carrier protein (R04726, EC 2.3.1.179, 2.3.1.41). Catalysed by 3-oxoacyl-[acyl-carrier-protein] synthase I: B0W47_10645; 3-oxoacyl-[acyl-carrier-protein] synthase II: B0W47_14860.
Step 22: 3-Oxotetradecanoyl-[acp] => (3R)-3-Hydroxytetradecanoyl-[acyl-carrier protein]. (3R)-3-Hydroxytetradecanoyl-[acyl-carrier protein] + NADP+ <=> 3-Oxotetradecanoyl-[acp] + NADPH + H+ (R04566, EC 1.1.1.100). Catalysed by 3-oxoacyl-[acyl-carrier protein] reductase: B0W47_02825, B0W47_10630, B0W47_14850.
Step 23: (3R)-3-Hydroxytetradecanoyl-[acyl-carrier protein] => trans-Tetradec-2-enoyl-[acp]. (3R)-3-Hydroxytetradecanoyl-[acyl-carrier protein] <=> trans-Tetradec-2-enoyl-[acp] + H2O (R04568, EC 4.2.1.59). Catalysed by 3-hydroxyacyl-[acyl-carrier-protein] dehydratase: B0W47_13035.
Step 24: trans-Tetradec-2-enoyl-[acp] => Tetradecanoyl-[acp]. Tetradecanoyl-[acp] + NAD+ <=> trans-Tetradec-2-enoyl-[acp] + NADH + H+ (R04966, EC 1.3.1.9). Catalysed by enoyl-[acyl-carrier protein] reductase I: B0W47_02415; enoyl-[acyl-carrier protein] reductase II: B0W47_02630. Alternatively: Tetradecanoyl-[acp] + NADP+ <=> trans-Tetradec-2-enoyl-[acp] + NADPH + H+ (R04967, EC 1.3.1.10). Catalysed by enoyl-[acyl-carrier protein] reductase I: B0W47_02415.
Step 25: Tetradecanoyl-[acp] + Malonyl-[acyl-carrier protein] => 3-Oxohexadecanoyl-[acp]. Tetradecanoyl-[acp] + Malonyl-[acyl-carrier protein] <=> 3-Oxohexadecanoyl-[acp] + CO2 + Acyl-carrier protein (R04968, EC 2.3.1.179, 2.3.1.41). Catalysed by 3-oxoacyl-[acyl-carrier-protein] synthase I: B0W47_10645; 3-oxoacyl-[acyl-carrier-protein] synthase II: B0W47_14860.
Step 26: 3-Oxohexadecanoyl-[acp] => (3R)-3-Hydroxypalmitoyl-[acyl-carrier protein]. (3R)-3-Hydroxypalmitoyl-[acyl-carrier protein] + NADP+ <=> 3-Oxohexadecanoyl-[acp] + NADPH + H+ (R04543, EC 1.1.1.100). Catalysed by 3-oxoacyl-[acyl-carrier protein] reductase: B0W47_02825, B0W47_10630, B0W47_14850.
Step 27: (3R)-3-Hydroxypalmitoyl-[acyl-carrier protein] => trans-Hexadec-2-enoyl-[acp]. (3R)-3-Hydroxypalmitoyl-[acyl-carrier protein] <=> trans-Hexadec-2-enoyl-[acp] + H2O (R04544, EC 4.2.1.59). Catalysed by 3-hydroxyacyl-[acyl-carrier-protein] dehydratase: B0W47_13035.
Step 28: trans-Hexadec-2-enoyl-[acp] => Hexadecanoyl-[acp]. Hexadecanoyl-[acp] + NAD+ <=> trans-Hexadec-2-enoyl-[acp] + NADH + H+ (R04969, EC 1.3.1.9). Catalysed by enoyl-[acyl-carrier protein] reductase I: B0W47_02415; enoyl-[acyl-carrier protein] reductase II: B0W47_02630. Alternatively: Hexadecanoyl-[acp] + NADP+ <=> trans-Hexadec-2-enoyl-[acp] + NADPH + H+ (R04970, EC 1.3.1.10). Catalysed by enoyl-[acyl-carrier protein] reductase I: B0W47_02415.

## Reaction sequence 2 (genes listed for only part of it)
Step 1: Acetyl-CoA => Malonyl-CoA. ATP + Acetyl-CoA + HCO3- <=> ADP + Orthophosphate + Malonyl-CoA (R00742, EC 6.4.1.2). Catalysed by acetyl-CoA carboxylase, biotin carboxylase subunit: B0W47_09665, B0W47_14260, B0W47_16315; acetyl-CoA carboxylase carboxyl transferase subunit alpha: B0W47_12875; acetyl-CoA carboxylase carboxyl transferase subunit beta: B0W47_09380; acetyl-CoA carboxylase biotin carboxyl carrier protein: B0W47_09670, B0W47_14255, B0W47_14265, B0W47_16310, B0W47_16320.
Step 2: Malonyl-CoA => Malonyl-[acyl-carrier protein]. Malonyl-CoA + Acyl-carrier protein <=> CoA + Malonyl-[acyl-carrier protein] (R01626, EC 2.3.1.39). Catalysed by [acyl-carrier-protein] S-malonyltransferase: B0W47_14845.
Step 3: From the substrate of step 1: Acetyl-CoA => Acetyl-[acyl-carrier protein]. Reaction R01624. No gene is listed for this step.
Step 4: Acetyl-[acyl-carrier protein] + Malonyl-[acyl-carrier protein] => Acetoacetyl-[acp]. Reaction R04355 (B0W47_10645, B0W47_14860), as in step 1 of reaction sequence 1.
* Alternative to steps 3-4: Acetyl-CoA + Malonyl-[acyl-carrier protein] => Acetoacetyl-[acp]. Acetyl-CoA + Malonyl-[acyl-carrier protein] <=> Acetoacetyl-[acp] + CoA + CO2 (R10707, EC 2.3.1.180). Catalysed by 3-oxoacyl-[acyl-carrier-protein] synthase III: B0W47_04255.

## Further reactions
* Hexadecanoyl-[acp] => 3-Oxostearoyl-[acp]. Hexadecanoyl-[acp] + Malonyl-[acyl-carrier protein] <=> 3-Oxostearoyl-[acp] + Acyl-carrier protein + CO2 (R07762, EC 2.3.1.179, 2.3.1.41). Catalysed by 3-oxoacyl-[acyl-carrier-protein] synthase I: B0W47_10645; 3-oxoacyl-[acyl-carrier-protein] synthase II: B0W47_14860.
* 3-Oxostearoyl-[acp] => (3R)-3-Hydroxyoctadecanoyl-[acyl-carrier protein]. 3-Oxostearoyl-[acp] + NADPH + H+ <=> (3R)-3-Hydroxyoctadecanoyl-[acyl-carrier protein] + NADP+ (R07763, EC 1.1.1.100). Catalysed by 3-oxoacyl-[acyl-carrier protein] reductase: B0W47_02825, B0W47_10630, B0W47_14850.
* (3R)-3-Hydroxyoctadecanoyl-[acyl-carrier protein] => (2E)-Octadecenoyl-[acp]. (3R)-3-Hydroxyoctadecanoyl-[acyl-carrier protein] <=> (2E)-Octadecenoyl-[acp] + H2O (R07764, EC 2.3.1.-, 4.2.1.-). Catalysed by 3-hydroxyacyl-[acyl-carrier-protein] dehydratase: B0W47_13035.
* (2E)-Octadecenoyl-[acp] => Octadecanoyl-[acyl-carrier protein]. (2E)-Octadecenoyl-[acp] + NADH + H+ <=> Octadecanoyl-[acyl-carrier protein] + NAD+ (R07765, EC 1.3.1.9). Catalysed by enoyl-[acyl-carrier protein] reductase I: B0W47_02415; enoyl-[acyl-carrier protein] reductase II: B0W47_02630.

Name of this pathway: Fatty acid metabolism - Komagataeibacter nataicola
KEGG pathway kna01212
Class: Pathway map

## Modules complete in this genome
* Fatty acid biosynthesis, initiation (M00082)
* Fatty acid biosynthesis, elongation (M00083)
